Organism: Homo sapiens
Category: Metabolite Pathway / Metabolic

Description:
A triglyceride (TG, triacylglycerol, TAG, or triacylglyceride) is an ester derived from glycerol and three fatty acids. Triglycerides are the main constituents of body fat in humans and other animals, as well as vegetable fat. They are also present in the blood to enable the bidirectional transference of adipose fat and blood glucose from the liver, and are a major component of human skin oils. (Wikipedia) De novo biosynthesis of triglycerides is also known as the phosphatidic acid pathway, and it is mainly associated with the liver and adipose tissue. All membrane-localized enzymes are coloured dark green in the image. First, dihydroxyacetone phosphate (or glycerone phosphate) from glycolysis is used by the cytosolic enzyme glycerol-3-phosphate dehydrogenase [NAD(+)] to synthesize sn-glycerol 3-phosphate. Second, the mitochondrial outer membrane enzyme glycerol-3-phosphate acyltransferase esterifies an acyl-group to the sn-1 position of sn-glycerol 3-phosphate to form 1-acyl-sn-glycerol 3-phosphate (lysophosphatidic acid or LPA). The next three steps are localized to the endoplasmic reticulum membrane. The enzyme 1-acyl-sn-glycerol-3-phosphate acyltransferase converts LPA into phosphatidic acid (1,2-diacyl-sn-glycerol 3-phosphate) by esterifying an acyl-group to the sn-2 position of the glycerol backbone. Next, magnesium-dependent phosphatidate phosphatase catalyzes the conversion of phosphatidic acid into diacylglycerol. Last, the enzyme diacylglycerol O-acyltransferase synthesizes triacylglycerol from diacylglycerol and a fatty acyl-CoA.

Proteins:
1-acyl-sn-glycerol-3-phosphate acyltransferase alpha (AGPAT1, Q99943); Diacylglycerol O-acyltransferase 1 (DGAT1, O75907); Glycerol-3-phosphate acyltransferase 1, mitochondrial (GPAM, Q9HCL2); Glycerol-3-phosphate dehydrogenase [NAD(+)], cytoplasmic (GPD1, P21695); Phosphatidate phosphatase LPIN1 (LPIN1, Q14693)

Metabolites:
Coenzyme A; DG(18:1(9Z)/20:3(8Z,11Z,14Z)/0:0); Dihomo-gamma-Linolenoyl-CoA; Dihydroxyacetone phosphate; Glycerol 3-phosphate; Gondoyl-CoA; Hydrogen Ion; LPA(18:1(9Z)/0:0); NAD; NADH; Oleoyl-CoA; PA(18:1(9Z)/20:3(8Z,11Z,14Z)); Phosphate; TG(18:1(9Z)/20:3(8Z,11Z,14Z)/20:1(11Z)); Water

Steps:
1. NADH + Dihydroxyacetone phosphate + Hydrogen Ion => NAD + Glycerol 3-phosphate; catalysed by Glycerol-3-phosphate dehydrogenase [NAD(+)], cytoplasmic (GPD1)
2. Oleoyl-CoA + Glycerol 3-phosphate => Coenzyme A + LPA(18:1(9Z)/0:0); catalysed by Glycerol-3-phosphate acyltransferase 1, mitochondrial (GPAM)
3. LPA(18:1(9Z)/0:0) + Dihomo-gamma-Linolenoyl-CoA => Coenzyme A + PA(18:1(9Z)/20:3(8Z,11Z,14Z)); catalysed by 1-acyl-sn-glycerol-3-phosphate acyltransferase alpha (AGPAT1)
4. Water + PA(18:1(9Z)/20:3(8Z,11Z,14Z)) => DG(18:1(9Z)/20:3(8Z,11Z,14Z)/0:0) + Phosphate; catalysed by Phosphatidate phosphatase LPIN1 (LPIN1)
5. DG(18:1(9Z)/20:3(8Z,11Z,14Z)/0:0) + Gondoyl-CoA => Coenzyme A + TG(18:1(9Z)/20:3(8Z,11Z,14Z)/20:1(11Z)); catalysed by Diacylglycerol O-acyltransferase 1 (DGAT1)

Linked pathways:
Glycolysis via Dihydroxyacetone phosphate

References:
PMID 18238778, PMID 21873652, PMID 16214399, PMID 8944226, PMID 24549054, PMID 7772607, PMID 14702039, PMID 17974005

Pathway: De Novo Triacylglycerol Biosynthesis TG(18:1(9Z)/20:3(8Z,11Z,14Z)/20:1(11Z)) (SMP0033184, PW034086)